GCA_025147485.1 (dienerlab/2026_strain_course): (S)-lactate fermentation to propanoate, acetate and hydrogen
Organism: an organism or community that the file does not name
19 reactions and 16 genes.

reaction | equation | compartment | EC | gene rule | PMID
rxn00157_c0: Acetyl-CoA:formate C-acetyltransferase | Pyruvate + CoA -> Acetyl-CoA + Formate | cytosol | 2.3.1.54 | CP102263_1_3456 | -
rxn00173_c0: acetyl-CoA:phosphate acetyltransferase | Phosphate + Acetyl-CoA <-> CoA + Acetylphosphate | cytosol | 2.3.1.8 | CP102263_1_497 | -
rxn00225_c0: ATP:acetate phosphotransferase | ATP + Acetate <-> ADP + Acetylphosphate | cytosol | 2.7.2.1 | CP102263_1_3050 or CP102263_1_496 | -
rxn00248_c0: (S)-malate:NAD+ oxidoreductase | NAD + L-Malate <-> H+ + NADH + Oxaloacetate | cytosol | 1.1.1.37 | CP102263_1_258 | -
rxn00602_c0: (R)-Methylmalonyl-CoA CoA-carbonylmutase | L-methylmalonyl-CoA <-> Succinyl-CoA | cytosol | 5.4.99.2 | CP102263_1_3758 | -
rxn09174_c0: Propanoyl-CoA: succinate CoA-transferase | Succinate + Propionyl-CoA <-> Succinyl-CoA + Propionate | cytosol | 2.8.3.27 | CP102263_1_922 | -
rxn00985_c0: ATP:propanoate phosphotransferase | ATP + Propionate <-> ADP + Propionyl phosphate | cytosol | 2.7.2.15, 2.7.2.1 | CP102263_1_3050 or CP102263_1_496 | -
rxn00799_c0: (S)-malate hydro-lyase (fumarate-forming) | L-Malate <-> H2O + Fumarate | cytosol | 4.2.1.2 | CP102263_1_1437 | -
rxn08527_c0: fumarate reductase | Fumarate + Menaquinol 8 -> Succinate + Menaquinone 8 | cytosol | 1.3.5.1 | CP102263_1_833 or CP102263_1_940 | -
rxn09272_c0: fumarate reductase complex (i.e. FRD, involved in anaerobic respiration, repressed in aerobic respiration) | Succinate + Ubiquinone-8 -> Fumarate + Ubiquinol-8 | cytosol | 1.3.5.1 | CP102263_1_833 or CP102263_1_940 | -
rxn08528_c0: fumarate reductase | Fumarate + 2-Demethylmenaquinol 8 -> Succinate + 2-Demethylmenaquinone 8 | cytosol | 1.3.5.1 | CP102263_1_833 or CP102263_1_940 | -
rxn09417_c0: Succinic dehydrogenase | Succinate + Ubiquinone-6 -> Fumarate + Ubiquinol-6 | cytosol | 1.3.5.1 | CP102263_1_833 or CP102263_1_940 | -
rxn10619_c0: fumarate reductase | Fumarate + Menaquinol6 -> Succinate + Menaquinone6 | cytosol | 1.3.5.1 | CP102263_1_833 or CP102263_1_940 | -
rxn13706_c0: succinate dehydrogenase (menaquinol 7:0 proton) | Fumarate [cytosol] + mql7 [extracellular space] <-> Succinate [cytosol] + Menaquinone 7 [extracellular space] | several | 1.3.5.1 | CP102263_1_833 or CP102263_1_940 | -
rxn13707_c0: succinate dehydrogenase (methylmenaquinol 7: 0proton) | Fumarate [cytosol] + methymenaquinol 7 [extracellular space] -> Succinate [cytosol] + methylmenaquinone 7 [extracellular space] | several | 1.3.5.1 | CP102263_1_833 or CP102263_1_940 | -
rxn01996_c0: Methylmalonyl-CoA epimerase | L-methylmalonyl-CoA <-> D-methylmalonyl-CoA | cytosol | 5.1.99.1 | - | -
rxn02459_c0: 3-(3,5-Diiodo-4-hydroxyphenyl)lactate:NAD+ oxidoreductase | NAD + 3-(3,5-Diiodo-4-hydroxyphenyl)lactate <-> H+ + NADH + 3,5-Diiodo-4-hydroxyphenylpyruvate | cytosol | 1.1.1.37 | CP102263_1_258 | -
rxn04794_c0: propanoyl-CoA:formate C-propanoyltransferase | CoA + 2-Oxobutyrate -> Formate + Propionyl-CoA | cytosol | 2.3.1.-, 2.3.1.54 | CP102263_1_3456 | -
rxn15539_c0: methylmalonyl-CoA carboxy-lyase | H+ + L-methylmalonyl-CoA -> CO2 + Propionyl-CoA | cytosol | 4.1.1.9 | ((CP102263_1_1968 or CP102263_1_2145) and (CP102263_1_2148 or CP102263_1_2678)) or CP102263_1_1117 or CP102263_1_758 | -

Genes: CP102263_1_3456, CP102263_1_497, CP102263_1_3050, CP102263_1_496, CP102263_1_258, CP102263_1_3758, CP102263_1_1437, CP102263_1_833, CP102263_1_940, CP102263_1_922, CP102263_1_1968, CP102263_1_2145, CP102263_1_2148, CP102263_1_2678, CP102263_1_1117, CP102263_1_758